Redox Metabolism in an organism or community that the file does not name
Subsystem of SRR9222313.asm1 (Gibbons-Lab/2021_microbiome_course_data), a genome-scale metabolic model of an organism or community that the file does not name. It holds 6 reactions and 4 genes.
The model file names no subsystems; reactions are grouped by the subsystem or pathway that their identifiers have in BiGG, VMH, KEGG or MetaCyc, so a group may be only a fragment of its pathway.

1. Aldehyde dehydrogenase  formaldehyde  NAD, EC 1.2.1.46
   Formaldehyde + H2O + Nicotinamide adenine dinucleotide => Formate + 2 H+ + Nicotinamide adenine dinucleotide - reduced  (cytosol)
   Genes: k141_25_162

2. MYCTR
   2 Mycothiol (reduced) + Nicotinamide adenine dinucleotide phosphate <=> H+ + Mycothiol (oxidized - dimer) + Nicotinamide adenine dinucleotide phosphate - reduced  (cytosol)
   Genes: k141_13_164

3. MYCTR2
   Oxidized glutathione + 2 Mycothiol (reduced) => 2 Reduced glutathione + Mycothiol (oxidized - dimer)  (cytosol)
   Genes: k141_13_164

4. Nitronate Monooxygenase
   Ethanolamine + Reduced FMN + O2 => Acetaldehyde + FMN C17H19N4O9P + Nitrite + 6 H+  (cytosol)
   Genes: k141_5_13

5. CMCBTFL
   Carboxymycobactin T (R=8 carbon, final carbon is carboxyl group) [cytosol] + Iron (Fe3+) [extracellular space] => Iron(III) chelated carboxymycobactin T (R=8 carbon, final carbon is carboxyl group) [cytosol]
   Genes: k141_5_51

6. CMCBTFU
   Iron(III) chelated carboxymycobactin T (R=8 carbon, final carbon is carboxyl group) => Carboxymycobactin T (R=8 carbon, final carbon is carboxyl group) + Iron (Fe3+) + H+  (cytosol)
   Genes: k141_5_51

Genes: k141_25_162, k141_5_51, k141_13_164, k141_5_13